methylglyoxal degradation V in an organism or community that the file does not name
Subsystem of bin_134 (David-Lee86/min-com-choc), a genome-scale metabolic model of an organism or community that the file does not name. It holds 3 reactions and 1 gene.

- methylglyoxal + NADPH + H+ → (S)-lactaldehyde + NADP+ in the cytosol. (S)-Lactaldehyde:NADP+ oxidoreductase, no gene assigned.
- (S)-lactaldehyde + NAD+ + H2O → (S)-lactate + NADH + 2 H+ in the cytosol. (S)-lactaldehyde:NAD+ oxidoreductase, no gene assigned.
- (S)-lactate + 2 an oxidized c-type cytochrome → pyruvate + 2 a reduced c-type cytochrome + 2 H+ in the cytosol. (S)-lactate:ferricytochrome-c 2-oxidoreductase, encoded by bin_134_contig591_4794_5447_+.